One subsystem of 1262887.0 (lanl/friendlyNets), a genome-scale metabolic model of Eubacterium sp. CAG:252: 3 reactions and 3 genes.
The model file names no subsystems; reactions are grouped by the subsystem or pathway that their identifiers have in BiGG, VMH, KEGG or MetaCyc, so a group may be only a fragment of its pathway.

- Sedoheptulose 1,7-bisphosphate <-> D-Erythrose4-phosphate + Glycerone-phosphate in the cytosol. Sedoheptulose 1,7-bisphosphate D-glyceraldehyde-3-phosphate-lyase (EC 4.1.2.-, 4.1.2.13), encoded by CDB69296.1.
- D-fructose-6-phosphate + Glyceraldehyde3-phosphate <-> D-Xylulose5-phosphate + D-Erythrose4-phosphate in the cytosol. D-Fructose 6-phosphate:D-glyceraldehyde-3-phosphate glycolaldehyde transferase (EC 2.2.1.1), encoded by CDB67685.1.
- Phosphate + D-fructose-6-phosphate -> H2O + Acetylphosphate + D-Erythrose4-phosphate in the cytosol. D-fructose-6-phosphate D-erythrose-4-phosphate-lyase (adding phosphate; acetyl-phosphate-forming) (EC 4.1.2.22), encoded by CDB69115.1.

Subsystem: Carbon fixation in photosynthetic organisms